Model Exported from COBRA Toolbox (emilpaulitz/PCM): MetaCyc:Inorganic Nitrogen Assimilation
Organism: an organism or community that the file does not name
5 reactions and 4 genes.

reaction | equation | compartment | EC | gene rule | PMID
GlnS_h: Gln synthetase | Adenosine 5-triphosphate + Glutamate + Ammonia + 1.55063 prot_G01245 → Adenosine 5-diphosphate + Orthophosphate + Glutamine + H+, proton | chloroplast | 6.3.1.2 | ATZin9_5G35620 | -
R00021_EXP_1: L-glutamate:ferredoxin oxidoreductase (transaminating) | alpha-Ketoglutarate, 2-Oxoglutarate + Glutamine + 2 H+, proton + 2 Reduced ferredoxin + 0.300446 prot_G00468 → 2 Glutamate + 2 Oxidized ferredoxin | chloroplast | 1.4.7.1 | ATZin9_2G41300 | -
R00021_EXP_2: L-glutamate:ferredoxin oxidoreductase (transaminating) | alpha-Ketoglutarate, 2-Oxoglutarate + Glutamine + 2 H+, proton + 2 Reduced ferredoxin + 0.298929 prot_G01529 → 2 Glutamate + 2 Oxidized ferredoxin | chloroplast | 1.4.7.1 | ATZin9_5G13010 | -
R00021_EXP_3: L-glutamate:ferredoxin oxidoreductase (transaminating) | alpha-Ketoglutarate, 2-Oxoglutarate + Glutamine + 2 H+, proton + 2 Reduced ferredoxin + 0.409501 prot_G01395 → 2 Glutamate + 2 Oxidized ferredoxin | chloroplast | 1.4.7.1 | ATZin9_5G51920 | -
R00093: L-glutamate:NAD+ oxidoreductase (transaminating) | NADH + alpha-Ketoglutarate, 2-Oxoglutarate + Glutamine + H+, proton + 0.801452 prot_G01395 → 2 Glutamate + NAD+ | chloroplast | 1.4.1.14 | ATZin9_5G51920 | -